Transport, extracellular in Mus musculus (part 6 of 37)
Subsystem of Mus musculus (SchroederLabWSU/ecMMU1868-TPS), a genome-scale metabolic model of Mus musculus. It holds 6163 reactions and 291 genes.

- L-Glutamine [extracellular] + 1.9724 prot_Q3UG45 [cytoplasm] + L-Valine [cytoplasm] -> L-Glutamine [cytoplasm] + L-Valine [extracellular]. Amino Acid-Polyamine-Organocation (APC) TCDB:2.A.3.8.1, encoded by Slc7a5.
- L-Glutamine [cytoplasm] + Sodium [extracellular] + L-Phenylalanine [extracellular] + 0.205266 prot_A0A1D5RMA4 [cytoplasm] -> L-Glutamine [extracellular] + Sodium [cytoplasm] + L-Phenylalanine [cytoplasm]. Y+LAT2 Utilized transport, encoded by Slc7a6.
- L-Glutamine [extracellular] + L-Homoserine [cytoplasm] + 1.9724 prot_Q3UG45 [cytoplasm] -> L-Glutamine [cytoplasm] + L-Homoserine [extracellular]. Amino Acid-Polyamine-Organocation (APC) TCDB:2.A.3.8.1, encoded by Slc7a5.
- L-Glutamine [cytoplasm] + Sodium [extracellular] + 0.249061 prot_A0A1D5RMA4 [cytoplasm] + L-Tyrosine [extracellular] -> L-Glutamine [extracellular] + Sodium [cytoplasm] + L-Tyrosine [cytoplasm]. Y+LAT2 Utilized transport, encoded by Slc7a6.
- L-Glutamine [extracellular] + L-Isoleucine [cytoplasm] + 1.9724 prot_Q3UG45 [cytoplasm] -> L-Glutamine [cytoplasm] + L-Isoleucine [extracellular]. Amino Acid-Polyamine-Organocation (APC) TCDB:2.A.3.8.1, encoded by Slc7a5.
- L-Glutamine [cytoplasm] + L-Leucine [extracellular] + Sodium [extracellular] + 0.274191 prot_A0A1D5RMA4 [cytoplasm] -> L-Glutamine [extracellular] + L-Leucine [cytoplasm] + Sodium [cytoplasm]. Y+LAT2 Utilized transport, encoded by Slc7a6.
- L-Glutamine [extracellular] + Glycine [cytoplasm] + Sodium [extracellular] + 0.274191 prot_A0A1D5RMA4 [cytoplasm] -> L-Glutamine [cytoplasm] + Glycine [extracellular] + Sodium [cytoplasm]. Y+LAT2 Utilized transport, encoded by Slc7a6.
- L-Glutamine [cytoplasm] + Sodium [extracellular] + L-Proline [extracellular] + 0.274191 prot_A0A1D5RMA4 [cytoplasm] -> L-Glutamine [extracellular] + Sodium [cytoplasm] + L-Proline [cytoplasm]. Y+LAT2 Utilized transport, encoded by Slc7a6.
- L-Glutamine [extracellular] + L-Methionine [cytoplasm] + Sodium [extracellular] + 0.274191 prot_A0A1D5RMA4 [cytoplasm] -> L-Glutamine [cytoplasm] + L-Methionine [extracellular] + Sodium [cytoplasm]. Y+LAT2 Utilized transport, encoded by Slc7a6.
- L-Glutamine [cytoplasm] + Sodium [extracellular] + 0.274191 prot_A0A1D5RMA4 [cytoplasm] + L-Valine [extracellular] -> L-Glutamine [extracellular] + Sodium [cytoplasm] + L-Valine [cytoplasm]. Y+LAT2 Utilized transport, encoded by Slc7a6.
- L-Glutamine [extracellular] + Sodium [extracellular] + 0.274191 prot_A0A1D5RMA4 [cytoplasm] + L-Tryptophan [cytoplasm] -> L-Glutamine [cytoplasm] + Sodium [cytoplasm] + L-Tryptophan [extracellular]. Y+LAT2 Utilized transport, encoded by Slc7a6.
- L-Glutamine [cytoplasm] + L-Homoserine [extracellular] + Sodium [extracellular] + 0.274191 prot_A0A1D5RMA4 [cytoplasm] -> L-Glutamine [extracellular] + L-Homoserine [cytoplasm] + Sodium [cytoplasm]. Y+LAT2 Utilized transport, encoded by Slc7a6.
- L-Glutamine [extracellular] + Sodium [extracellular] + L-Phenylalanine [cytoplasm] + 0.205266 prot_A0A1D5RMA4 [cytoplasm] -> L-Glutamine [cytoplasm] + Sodium [cytoplasm] + L-Phenylalanine [extracellular]. Y+LAT2 Utilized transport, encoded by Slc7a6.
- L-Glutamine [cytoplasm] + L-Isoleucine [extracellular] + Sodium [extracellular] + 0.274191 prot_A0A1D5RMA4 [cytoplasm] -> L-Glutamine [extracellular] + L-Isoleucine [cytoplasm] + Sodium [cytoplasm]. Y+LAT2 Utilized transport, encoded by Slc7a6.
- L-Glutamine [extracellular] + Sodium [extracellular] + 0.249061 prot_A0A1D5RMA4 [cytoplasm] + L-Tyrosine [cytoplasm] -> L-Glutamine [cytoplasm] + Sodium [cytoplasm] + L-Tyrosine [extracellular]. Y+LAT2 Utilized transport, encoded by Slc7a6.
- L-Glutamine [cytoplasm] + L-Lysine [extracellular] + 0.0868611 prot_F7AUJ6 [cytoplasm] -> L-Glutamine [extracellular] + L-Lysine [cytoplasm]. Amino Acid-Polyamine-Organocation (APC) TCDB:2.A.3.8.15, encoded by Slc7a9.
- L-Glutamine [extracellular] + L-Leucine [cytoplasm] + Sodium [extracellular] + 0.274191 prot_A0A1D5RMA4 [cytoplasm] -> L-Glutamine [cytoplasm] + L-Leucine [extracellular] + Sodium [cytoplasm]. Y+LAT2 Utilized transport, encoded by Slc7a6.
- L-Glutamine [cytoplasm] + Ornithine [extracellular] + 0.0868611 prot_F7AUJ6 [cytoplasm] -> L-Glutamine [extracellular] + Ornithine [cytoplasm]. Amino Acid-Polyamine-Organocation (APC) TCDB:2.A.3.8.15, encoded by Slc7a9.
- L-Glutamine [extracellular] + Sodium [extracellular] + L-Proline [cytoplasm] + 0.274191 prot_A0A1D5RMA4 [cytoplasm] -> L-Glutamine [cytoplasm] + Sodium [cytoplasm] + L-Proline [extracellular]. Y+LAT2 Utilized transport, encoded by Slc7a6.
- L-Glutamine [cytoplasm] + L-Histidine [extracellular] + 0.0868611 prot_F7AUJ6 [cytoplasm] -> L-Glutamine [extracellular] + L-Histidine [cytoplasm]. Amino Acid-Polyamine-Organocation (APC) TCDB:2.A.3.8.15, encoded by Slc7a9.
- L-Glutamine [extracellular] + Sodium [extracellular] + 0.274191 prot_A0A1D5RMA4 [cytoplasm] + L-Valine [cytoplasm] -> L-Glutamine [cytoplasm] + Sodium [cytoplasm] + L-Valine [extracellular]. Y+LAT2 Utilized transport, encoded by Slc7a6.
- Chloride [extracellular] + Sodium [extracellular] + 1.02933 prot_O88576 [cytoplasm] + 0.372753 prot_Q9ESG4 [cytoplasm] + L-Valine [extracellular] -> Chloride [cytoplasm] + Sodium [cytoplasm] + L-Valine [cytoplasm]. Valine Transport by B0At3, encoded by Slc6a18 and Cltrn.
- L-Leucine [extracellular] + 0.954235 prot_P10852 [cytoplasm] + 0.774992 prot_Q3UG45 [cytoplasm] + L-Valine [cytoplasm] -> L-Leucine [cytoplasm] + L-Valine [extracellular]. Transport of L-Valine by LAT1 in association with 4F2hc, across the apical surface of the memebranes and Amino Acid-Polyamine-Organocation (APC) TCDB:2.A.3.8.1 (reversible), encoded by Slc7a5 and Slc3a2.
- L-Dopa [extracellular] + L-Leucine [cytoplasm] + 0.954235 prot_P10852 [cytoplasm] + 0.774992 prot_Q3UG45 [cytoplasm] -> L-Dopa [cytoplasm] + L-Leucine [extracellular]. Transport of 3,4-Dihydroxy-L-phenylalanine by LAT1 in association with 4F2hc, across the apical surface of the memebranes., encoded by Slc7a5 and Slc3a2.
- L-Dopa [cytoplasm] + 3.79912 prot_Q3U9N9 [cytoplasm] -> L-Dopa [extracellular]. 3,4-Dihydroxy-L-phenylalanine transport (reversible), encoded by Slc16a10.
- L-Dopa [extracellular] + 3.79912 prot_Q3U9N9 [cytoplasm] -> L-Dopa [cytoplasm]. 3,4-Dihydroxy-L-phenylalanine transport, encoded by Slc16a10.
- 3-Methylhistidine [cytoplasm] + L-Leucine [extracellular] -> 3-Methylhistidine [extracellular] + L-Leucine [cytoplasm]. Transport of Methyl-Histidine by System L Transport (Lat1) (reversible), no gene assigned.
- 3-Methylhistidine [extracellular] + Sodium [extracellular] -> 3-Methylhistidine [cytoplasm] + Sodium [cytoplasm]. Transport of Methyl-Histidine by System N Transport (reversible), no gene assigned.
- 3-Methylhistidine [cytoplasm] + Sodium [cytoplasm] -> 3-Methylhistidine [extracellular] + Sodium [extracellular]. Transport of Methyl-Histidine by System N Transport, no gene assigned.
- 3-Methylhistidine [extracellular] + L-Leucine [cytoplasm] -> 3-Methylhistidine [cytoplasm] + L-Leucine [extracellular]. Transport of Methyl-Histidine by System L Transport (Lat1), no gene assigned.
- 3-Methylhistidine [cytoplasm] + L-Phenylalanine [extracellular] -> 3-Methylhistidine [extracellular] + L-Phenylalanine [cytoplasm]. Transport of Methyl-Histidine by System L Transport (Lat2) (reversible), no gene assigned.
- 3-Methylhistidine [extracellular] + L-Phenylalanine [cytoplasm] -> 3-Methylhistidine [cytoplasm] + L-Phenylalanine [extracellular]. Transport of Methyl-Histidine by System L Transport (Lat2), no gene assigned.
- L-Isoleucine [cytoplasm] + L-Phenylalanine [extracellular] + 8.96439 prot_Q9QXW9 [cytoplasm] -> L-Isoleucine [extracellular] + L-Phenylalanine [cytoplasm]. Transport of L-Isoleucine into the cell and efflux of L-Phenylalanine out of the cell by LAT2 on the basolateral surfaces of kidney and intestine and Amino Acid-Polyamine-Organocation (APC) TCDB:2.A.3.8.1 (reversible), encoded by Slc7a8.
- Chloride [extracellular] + L-Isoleucine [extracellular] + 2 Sodium [extracellular] + 7.44547 prot_Q9JMA9 [cytoplasm] -> Chloride [cytoplasm] + L-Isoleucine [cytoplasm] + 2 Sodium [cytoplasm]. Transport of L-Isoleucine into the intestinal cells by ATB0 transporter, encoded by Slc6a14.
- L-Isoleucine [cytoplasm] + L-Leucine [extracellular] + 0.954235 prot_P10852 [cytoplasm] + 0.774992 prot_Q3UG45 [cytoplasm] -> L-Isoleucine [extracellular] + L-Leucine [cytoplasm]. Transport of L-Isoleucine by LAT1 in association with 4F2hc, across the apical surface of the memebranes and Amino Acid-Polyamine-Organocation (APC) TCDB:2.A.3.8.1 (reversible), encoded by Slc7a5 and Slc3a2.
- Chloride [extracellular] + L-Isoleucine [extracellular] + Sodium [extracellular] + 1.18052 prot_O88576 [cytoplasm] + 0.427505 prot_Q9ESG4 [cytoplasm] -> Chloride [cytoplasm] + L-Isoleucine [cytoplasm] + Sodium [cytoplasm]. Iso-Leucine Transport by B0At3, encoded by Slc6a18 and Cltrn.
- L-Isoleucine [cytoplasm] + 11.5239 prot_Q8BSM7 [cytoplasm] -> L-Isoleucine [extracellular]. L-isoleucine transport via diffusion (extracellular to cytosol) (reversible), encoded by Slc43a1.
- L-Isoleucine [extracellular] + L-Leucine [cytoplasm] + 0.954235 prot_P10852 [cytoplasm] + 0.774992 prot_Q3UG45 [cytoplasm] -> L-Isoleucine [cytoplasm] + L-Leucine [extracellular]. Transport of L-Isoleucine by LAT1 in association with 4F2hc, across the apical surface of the memebranes and Amino Acid-Polyamine-Organocation (APC) TCDB:2.A.3.8.1, encoded by Slc7a5 and Slc3a2.
- L-Isoleucine [cytoplasm] + 744.776 prot_Q5ND23 [cytoplasm] -> L-Isoleucine [extracellular]. L-isoleucine transport via diffusion (extracellular to cytosol) (reversible), encoded by Slc43a2.
- L-Isoleucine [extracellular] + L-Phenylalanine [cytoplasm] + 8.96439 prot_Q9QXW9 [cytoplasm] -> L-Isoleucine [cytoplasm] + L-Phenylalanine [extracellular]. Transport of L-Isoleucine into the cell and efflux of L-Phenylalanine out of the cell by LAT2 on the basolateral surfaces of kidney and intestine and Amino Acid-Polyamine-Organocation (APC) TCDB:2.A.3.8.1, encoded by Slc7a8.
- Glycine [extracellular] + L-Isoleucine [cytoplasm] + 79.044 prot_Q3UG45 [cytoplasm] -> Glycine [cytoplasm] + L-Isoleucine [extracellular]. Amino Acid-Polyamine-Organocation (APC) TCDB:2.A.3.8.1, encoded by Slc7a5.
- 2 Glycine + 3.28651 prot_Q3TMU4 -> Glycyl-Glycine + Water in the cytoplasm. Hydrolysis of glycylycine for uptake (reversible), encoded by Cndp1.
- Glycyl-Glycine + Water + 0.36674 prot_Q3TMU4 -> 2 Glycine in the cytoplasm. Hydrolysis of glycylycine for uptake, encoded by Cndp1.
- 2 Glycine + 0.000113497 prot_A0A494B9S3 -> Glycyl-Glycine + Water in the cytoplasm. Hydrolysis of glycylycine for uptake (reversible), encoded by Cndp2.
- Glycyl-Glycine + Water + 0.000113497 prot_A0A494B9S3 -> 2 Glycine in the cytoplasm. Hydrolysis of glycylycine for uptake, encoded by Cndp2.
- Glycine + L-Leucine + 0.00422798 prot_A0A1D5RM32 -> Glycylleucine + Water in the cytoplasm. Hydrolysis of Glycylleucine in the small intestine for cellular uptake (reversible) (EC 3.4.11.2), encoded by Dpep1.
- Glycylleucine + Water + 0.00422798 prot_A0A1D5RM32 -> Glycine + L-Leucine in the cytoplasm. Hydrolysis of Glycylleucine in the small intestine for cellular uptake (EC 3.4.11.2), encoded by Dpep1.
- Glycine + L-Leucine + 0.000113497 prot_A0A494B9S3 -> Glycylleucine + Water in the cytoplasm. Hydrolysis of Glycylleucine in the small intestine for cellular uptake (reversible) (EC 3.4.11.2), encoded by Cndp2.
- Glycylleucine + Water + 0.000113497 prot_A0A494B9S3 -> Glycine + L-Leucine in the cytoplasm. Hydrolysis of Glycylleucine in the small intestine for cellular uptake (EC 3.4.11.2), encoded by Cndp2.
- Glycine + L-Proline + 0.00800589 prot_G3UXC5 -> Glycylproline + Water in the cytoplasm. Hydrolysis of Prolylglycine in the small intestine for cellular uptake (reversible) (EC 3.4.13.18), encoded by Pepd.
- Glycylproline + Water + 0.0141549 prot_G3UXC5 -> Glycine + L-Proline in the cytoplasm. Hydrolysis of Prolylglycine in the small intestine for cellular uptake (EC 3.4.13.18), encoded by Pepd.
- Glycine + 0.023797 prot_A0A1B0GRZ6 + Sarcosine -> Glycylsarcosine + Water in the cytoplasm. Hydrolysis of glycylsarcosine for uptake (reversible), encoded by Tpp1.
- Glycylsarcosine + Water + 0.0242935 prot_A0A1B0GRZ6 -> Glycine + Sarcosine in the cytoplasm. Hydrolysis of glycylsarcosine for uptake, encoded by Tpp1.
- Glycine [cytoplasm] + Proton [extracellular] + Sodium [cytoplasm] + 52.2554 prot_Q3U1J0 [cytoplasm] -> Glycine [extracellular] + Proton [cytoplasm] + Sodium [extracellular]. Transport of Glycine into the cell coupled with co-transport with Sodium and counter transport with proton by SNAT5 transporter. (reversible), encoded by Slc38a5.
- Glycine [extracellular] + Proton [cytoplasm] + Sodium [extracellular] + 52.2554 prot_Q3U1J0 [cytoplasm] -> Glycine [cytoplasm] + Proton [extracellular] + Sodium [cytoplasm]. Transport of Glycine into the cell coupled with co-transport with Sodium and counter transport with proton by SNAT5 transporter., encoded by Slc38a5.
- Adenosine Triphosphate [cytoplasm] + Glycine [cytoplasm] + Water [cytoplasm] + 3.33253 prot_O35633 [cytoplasm] -> Adenosine Diphosphate [cytoplasm] + Glycine [extracellular] + Proton [cytoplasm] + Orthophosphate [cytoplasm]. Secretion of Glycine  via Secretory Vesicle (ATP Driven), encoded by Slc32a1.
- Glycine [extracellular] + Proton [extracellular] + 47.919 prot_Q8BHK3 [cytoplasm] -> Glycine [cytoplasm] + Proton [cytoplasm]. Glycine reversible transport via proton symport, encoded by Slc36a2.
- Glycine [cytoplasm] + Proton [cytoplasm] + 47.919 prot_Q8BHK3 [cytoplasm] -> Glycine [extracellular] + Proton [extracellular]. Glycine reversible transport via proton symport (reversible), encoded by Slc36a2.
- Glycine [extracellular] + Proton [extracellular] + 35.5982 prot_Q8K4D3 [cytoplasm] -> Glycine [cytoplasm] + Proton [cytoplasm]. Glycine reversible transport via proton symport, encoded by Slc36a1.
- Glycine [cytoplasm] + Proton [cytoplasm] + 35.5982 prot_Q8K4D3 [cytoplasm] -> Glycine [extracellular] + Proton [extracellular]. Glycine reversible transport via proton symport (reversible), encoded by Slc36a1.
- Glycine [extracellular] + Sodium [extracellular] + 31.4128 prot_Q8K2P7 [cytoplasm] -> Glycine [cytoplasm] + Sodium [cytoplasm]. Glycine transport via sodium symport, encoded by Slc38a1.
- Glycine + L-Leucine + 0.912804 prot_standard -> Water + Leucyl-Glycine in the cytoplasm. Hydrolysis of leucylglycine (reversible) (EC 3.4.11.1), no gene assigned.
- Water + Leucyl-Glycine + 0.912804 prot_standard -> Glycine + L-Leucine in the cytoplasm. Hydrolysis of leucylglycine (EC 3.4.11.1), no gene assigned.
- Glycine [cytoplasm] + 1.4778 prot_P10852 [cytoplasm] + 1.45784 prot_P63115 [cytoplasm] + D-Serine [extracellular] -> Glycine [extracellular] + D-Serine [cytoplasm]. D-Serine/Glycine reversible exchange, encoded by Slc7a10 and Slc3a2.
- Glycine [extracellular] + Sodium [extracellular] + 7.7209 prot_Q9JMA9 [cytoplasm] -> Glycine [cytoplasm] + Sodium [cytoplasm]. Glycine transport via sodium symport, encoded by Slc6a14.
- Glycine [cytoplasm] + 1.4778 prot_P10852 [cytoplasm] + 1.45784 prot_P63115 [cytoplasm] + L-Serine [extracellular] -> Glycine [extracellular] + L-Serine [cytoplasm]. L-Serine/Glycine reversible exchange, encoded by Slc7a10 and Slc3a2.
- Glycine [extracellular] + Sodium [extracellular] + 10.5759 prot_Q8CFE6 [cytoplasm] -> Glycine [cytoplasm] + Sodium [cytoplasm]. Glycine transport via sodium symport, encoded by Slc38a2.
- Glycine [cytoplasm] + 0.900177 prot_P10852 [cytoplasm] + 0.888018 prot_P63115 [cytoplasm] + L-Threonine [extracellular] -> Glycine [extracellular] + L-Threonine [cytoplasm]. L-threonine/glycine reversible exchange, encoded by Slc7a10 and Slc3a2.
- Glycine [extracellular] + Sodium [extracellular] + 0.00917 prot_Q9CVZ0 [cytoplasm] -> Glycine [cytoplasm] + Sodium [cytoplasm]. Glycine transport via sodium symport, encoded by Slc38a4.
- Glycine [cytoplasm] + L-Methionine [extracellular] + 9.14773 prot_Q3UG45 [cytoplasm] -> Glycine [extracellular] + L-Methionine [cytoplasm]. Amino Acid-Polyamine-Organocation (APC) TCDB:2.A.3.8.1 (reversible), encoded by Slc7a5.
- Glycine [extracellular] + Sodium [extracellular] + 5.26246 prot_Q3TRY2 [cytoplasm] + 2.17458 prot_Q9ESG4 [cytoplasm] -> Glycine [cytoplasm] + Sodium [cytoplasm]. Glycine transport via sodium symport, encoded by Slc6a19 and Cltrn.
- Glycine [cytoplasm] + 55.5778 prot_Q3UG45 [cytoplasm] + L-Tryptophan [extracellular] -> Glycine [extracellular] + L-Tryptophan [cytoplasm]. Amino Acid-Polyamine-Organocation (APC) TCDB:2.A.3.8.1 (reversible), encoded by Slc7a5.
- Glycine [extracellular] + Sodium [extracellular] + 7.83735 prot_C7ECU2 [cytoplasm] + 5.26246 prot_Q3TRY2 [cytoplasm] -> Glycine [cytoplasm] + Sodium [cytoplasm]. Glycine transport via sodium symport, encoded by Slc6a19 and Ace2.
- Glycine [cytoplasm] + L-Phenylalanine [extracellular] + 3.7228 prot_Q3UG45 [cytoplasm] -> Glycine [extracellular] + L-Phenylalanine [cytoplasm]. Amino Acid-Polyamine-Organocation (APC) TCDB:2.A.3.8.1 (reversible), encoded by Slc7a5.
- Chloride [extracellular] + Glycine [extracellular] + 2 Sodium [extracellular] + 0.184514 prot_E9Q036 [cytoplasm] -> Chloride [cytoplasm] + Glycine [cytoplasm] + 2 Sodium [cytoplasm]. GLYt7 LPAREN 211 RPAREN r, encoded by Slc6a9.
- Glycine [cytoplasm] + 13.2496 prot_Q3UG45 [cytoplasm] + L-Tyrosine [extracellular] -> Glycine [extracellular] + L-Tyrosine [cytoplasm]. Amino Acid-Polyamine-Organocation (APC) TCDB:2.A.3.8.1 (reversible), encoded by Slc7a5.
- Chloride [extracellular] + Glycine [extracellular] + 3 Sodium [extracellular] + 31.622 prot_Q761V0 [cytoplasm] -> Chloride [cytoplasm] + Glycine [cytoplasm] + 3 Sodium [cytoplasm]. GLYt7 LPAREN 311 RPAREN r, encoded by Slc6a5.
- Glycine [cytoplasm] + L-Leucine [extracellular] + 8.63402 prot_Q3UG45 [cytoplasm] -> Glycine [extracellular] + L-Leucine [cytoplasm]. Amino Acid-Polyamine-Organocation (APC) TCDB:2.A.3.8.1 (reversible), encoded by Slc7a5.
- Glycine [extracellular] + 1.4778 prot_P10852 [cytoplasm] + 1.45784 prot_P63115 [cytoplasm] + D-Serine [cytoplasm] -> Glycine [cytoplasm] + D-Serine [extracellular]. D-Serine/Glycine reversible exchange (reversible), encoded by Slc7a10 and Slc3a2.
- Glycine [cytoplasm] + L-Proline [extracellular] + 1.22443 prot_Q3UG45 [cytoplasm] -> Glycine [extracellular] + L-Proline [cytoplasm]. Amino Acid-Polyamine-Organocation (APC) TCDB:2.A.3.8.1 (reversible), encoded by Slc7a5.
- Glycine [extracellular] + 1.4778 prot_P10852 [cytoplasm] + 1.45784 prot_P63115 [cytoplasm] + L-Serine [cytoplasm] -> Glycine [cytoplasm] + L-Serine [extracellular]. L-Serine/Glycine reversible exchange (reversible), encoded by Slc7a10 and Slc3a2.
- Glycine [cytoplasm] + 112.39 prot_Q3UG45 [cytoplasm] + L-Valine [extracellular] -> Glycine [extracellular] + L-Valine [cytoplasm]. Amino Acid-Polyamine-Organocation (APC) TCDB:2.A.3.8.1 (reversible), encoded by Slc7a5.
- Glycine [extracellular] + 0.900177 prot_P10852 [cytoplasm] + 0.888018 prot_P63115 [cytoplasm] + L-Threonine [cytoplasm] -> Glycine [cytoplasm] + L-Threonine [extracellular]. L-threonine/glycine reversible exchange (reversible), encoded by Slc7a10 and Slc3a2.
- Glycine [cytoplasm] + L-Homoserine [extracellular] + 69.7447 prot_Q3UG45 [cytoplasm] -> Glycine [extracellular] + L-Homoserine [cytoplasm]. Amino Acid-Polyamine-Organocation (APC) TCDB:2.A.3.8.1 (reversible), encoded by Slc7a5.
- Glycine [extracellular] + L-Methionine [cytoplasm] + 9.14773 prot_Q3UG45 [cytoplasm] -> Glycine [cytoplasm] + L-Methionine [extracellular]. Amino Acid-Polyamine-Organocation (APC) TCDB:2.A.3.8.1, encoded by Slc7a5.
- Glycine [cytoplasm] + L-Isoleucine [extracellular] + 79.044 prot_Q3UG45 [cytoplasm] -> Glycine [extracellular] + L-Isoleucine [cytoplasm]. Amino Acid-Polyamine-Organocation (APC) TCDB:2.A.3.8.1 (reversible), encoded by Slc7a5.
- Glycine [extracellular] + 55.5778 prot_Q3UG45 [cytoplasm] + L-Tryptophan [cytoplasm] -> Glycine [cytoplasm] + L-Tryptophan [extracellular]. Amino Acid-Polyamine-Organocation (APC) TCDB:2.A.3.8.1, encoded by Slc7a5.
- Glycine [cytoplasm] + Sodium [extracellular] + 0.645374 prot_A0A1D5RMA4 [cytoplasm] + L-Serine [extracellular] -> Glycine [extracellular] + Sodium [cytoplasm] + L-Serine [cytoplasm]. Y+LAT2 Utilized transport, encoded by Slc7a6.
- Glycine [extracellular] + L-Phenylalanine [cytoplasm] + 3.7228 prot_Q3UG45 [cytoplasm] -> Glycine [cytoplasm] + L-Phenylalanine [extracellular]. Amino Acid-Polyamine-Organocation (APC) TCDB:2.A.3.8.1, encoded by Slc7a5.
- Glycine [cytoplasm] + L-Methionine [extracellular] + Sodium [extracellular] + 0.390777 prot_A0A1D5RMA4 [cytoplasm] -> Glycine [extracellular] + L-Methionine [cytoplasm] + Sodium [cytoplasm]. Y+LAT2 Utilized transport, encoded by Slc7a6.
- Glycine [extracellular] + 13.2496 prot_Q3UG45 [cytoplasm] + L-Tyrosine [cytoplasm] -> Glycine [cytoplasm] + L-Tyrosine [extracellular]. Amino Acid-Polyamine-Organocation (APC) TCDB:2.A.3.8.1, encoded by Slc7a5.
- Glycine [cytoplasm] + Sodium [extracellular] + 0.555858 prot_A0A1D5RMA4 [cytoplasm] + L-Tryptophan [extracellular] -> Glycine [extracellular] + Sodium [cytoplasm] + L-Tryptophan [cytoplasm]. Y+LAT2 Utilized transport, encoded by Slc7a6.
- Glycine [extracellular] + L-Leucine [cytoplasm] + 8.63402 prot_Q3UG45 [cytoplasm] -> Glycine [cytoplasm] + L-Leucine [extracellular]. Amino Acid-Polyamine-Organocation (APC) TCDB:2.A.3.8.1, encoded by Slc7a5.
- Glycine [cytoplasm] + Sodium [extracellular] + L-Phenylalanine [extracellular] + 0.205266 prot_A0A1D5RMA4 [cytoplasm] -> Glycine [extracellular] + Sodium [cytoplasm] + L-Phenylalanine [cytoplasm]. Y+LAT2 Utilized transport, encoded by Slc7a6.
- Glycine [extracellular] + L-Proline [cytoplasm] + 1.22443 prot_Q3UG45 [cytoplasm] -> Glycine [cytoplasm] + L-Proline [extracellular]. Amino Acid-Polyamine-Organocation (APC) TCDB:2.A.3.8.1, encoded by Slc7a5.
- Glycine [cytoplasm] + Sodium [extracellular] + 0.249061 prot_A0A1D5RMA4 [cytoplasm] + L-Tyrosine [extracellular] -> Glycine [extracellular] + Sodium [cytoplasm] + L-Tyrosine [cytoplasm]. Y+LAT2 Utilized transport, encoded by Slc7a6.
- Glycine [extracellular] + 112.39 prot_Q3UG45 [cytoplasm] + L-Valine [cytoplasm] -> Glycine [cytoplasm] + L-Valine [extracellular]. Amino Acid-Polyamine-Organocation (APC) TCDB:2.A.3.8.1, encoded by Slc7a5.
- Glycine [cytoplasm] + L-Leucine [extracellular] + Sodium [extracellular] + 0.477838 prot_A0A1D5RMA4 [cytoplasm] -> Glycine [extracellular] + L-Leucine [cytoplasm] + Sodium [cytoplasm]. Y+LAT2 Utilized transport, encoded by Slc7a6.
- Glycine [extracellular] + L-Homoserine [cytoplasm] + 69.7447 prot_Q3UG45 [cytoplasm] -> Glycine [cytoplasm] + L-Homoserine [extracellular]. Amino Acid-Polyamine-Organocation (APC) TCDB:2.A.3.8.1, encoded by Slc7a5.
- Glycine [cytoplasm] + Sodium [extracellular] + L-Proline [extracellular] + 0.286707 prot_A0A1D5RMA4 [cytoplasm] -> Glycine [extracellular] + Sodium [cytoplasm] + L-Proline [cytoplasm]. Y+LAT2 Utilized transport, encoded by Slc7a6.
- Glycine [extracellular] + Sodium [extracellular] + 0.645374 prot_A0A1D5RMA4 [cytoplasm] + L-Serine [cytoplasm] -> Glycine [cytoplasm] + Sodium [cytoplasm] + L-Serine [extracellular]. Y+LAT2 Utilized transport, encoded by Slc7a6.
- Glycine [cytoplasm] + Sodium [extracellular] + 0.676414 prot_A0A1D5RMA4 [cytoplasm] + L-Valine [extracellular] -> Glycine [extracellular] + Sodium [cytoplasm] + L-Valine [cytoplasm]. Y+LAT2 Utilized transport, encoded by Slc7a6.
- Glycine [extracellular] + L-Methionine [cytoplasm] + Sodium [extracellular] + 0.390777 prot_A0A1D5RMA4 [cytoplasm] -> Glycine [cytoplasm] + L-Methionine [extracellular] + Sodium [cytoplasm]. Y+LAT2 Utilized transport, encoded by Slc7a6.
- Glycine [cytoplasm] + Sodium [extracellular] + 0.688825 prot_A0A1D5RMA4 [cytoplasm] + L-Threonine [extracellular] -> Glycine [extracellular] + Sodium [cytoplasm] + L-Threonine [cytoplasm]. Y+LAT2 Utilized transport, encoded by Slc7a6.
- Glycine [extracellular] + Sodium [extracellular] + 0.555858 prot_A0A1D5RMA4 [cytoplasm] + L-Tryptophan [cytoplasm] -> Glycine [cytoplasm] + Sodium [cytoplasm] + L-Tryptophan [extracellular]. Y+LAT2 Utilized transport, encoded by Slc7a6.
- Glycine [cytoplasm] + L-Homoserine [extracellular] + Sodium [extracellular] + 0.669045 prot_A0A1D5RMA4 [cytoplasm] -> Glycine [extracellular] + L-Homoserine [cytoplasm] + Sodium [cytoplasm]. Y+LAT2 Utilized transport, encoded by Slc7a6.
- Glycine [extracellular] + Sodium [extracellular] + L-Phenylalanine [cytoplasm] + 0.205266 prot_A0A1D5RMA4 [cytoplasm] -> Glycine [cytoplasm] + Sodium [cytoplasm] + L-Phenylalanine [extracellular]. Y+LAT2 Utilized transport, encoded by Slc7a6.
- Glycine [cytoplasm] + L-Isoleucine [extracellular] + Sodium [extracellular] + 0.723732 prot_A0A1D5RMA4 [cytoplasm] -> Glycine [extracellular] + L-Isoleucine [cytoplasm] + Sodium [cytoplasm]. Y+LAT2 Utilized transport, encoded by Slc7a6.
- Glycine [extracellular] + Sodium [extracellular] + 0.249061 prot_A0A1D5RMA4 [cytoplasm] + L-Tyrosine [cytoplasm] -> Glycine [cytoplasm] + Sodium [cytoplasm] + L-Tyrosine [extracellular]. Y+LAT2 Utilized transport, encoded by Slc7a6.
- Glycine [cytoplasm] + L-Lysine [extracellular] + 1.05769 prot_F7AUJ6 [cytoplasm] -> Glycine [extracellular] + L-Lysine [cytoplasm]. Amino Acid-Polyamine-Organocation (APC) TCDB:2.A.3.8.15, encoded by Slc7a9.
- Glycine [extracellular] + L-Leucine [cytoplasm] + Sodium [extracellular] + 0.477838 prot_A0A1D5RMA4 [cytoplasm] -> Glycine [cytoplasm] + L-Leucine [extracellular] + Sodium [cytoplasm]. Y+LAT2 Utilized transport, encoded by Slc7a6.
- Glycine [cytoplasm] + Ornithine [extracellular] + 0.635156 prot_F7AUJ6 [cytoplasm] -> Glycine [extracellular] + Ornithine [cytoplasm]. Amino Acid-Polyamine-Organocation (APC) TCDB:2.A.3.8.15, encoded by Slc7a9.
- Glycine [extracellular] + Sodium [extracellular] + L-Proline [cytoplasm] + 0.286707 prot_A0A1D5RMA4 [cytoplasm] -> Glycine [cytoplasm] + Sodium [cytoplasm] + L-Proline [extracellular]. Y+LAT2 Utilized transport, encoded by Slc7a6.
- Glycine [cytoplasm] + L-Histidine [extracellular] + 17.8484 prot_F7AUJ6 [cytoplasm] -> Glycine [extracellular] + L-Histidine [cytoplasm]. Amino Acid-Polyamine-Organocation (APC) TCDB:2.A.3.8.15, encoded by Slc7a9.
- Glycine [extracellular] + Sodium [extracellular] + 0.676414 prot_A0A1D5RMA4 [cytoplasm] + L-Valine [cytoplasm] -> Glycine [cytoplasm] + Sodium [cytoplasm] + L-Valine [extracellular]. Y+LAT2 Utilized transport, encoded by Slc7a6.
- L-Leucine [cytoplasm] + 0.954235 prot_P10852 [cytoplasm] + 0.774992 prot_Q3UG45 [cytoplasm] + L-Valine [extracellular] -> L-Leucine [extracellular] + L-Valine [cytoplasm]. Transport of L-Valine by LAT1 in association with 4F2hc, across the apical surface of the memebranes and Amino Acid-Polyamine-Organocation (APC) TCDB:2.A.3.8.1, encoded by Slc7a5 and Slc3a2.
- 3-O-Methyldopa [cytoplasm] + L-Leucine [extracellular] -> 3-O-Methyldopa [extracellular] + L-Leucine [cytoplasm]. Transport of 3-O-Methyldopa (reversible), no gene assigned.
- 3-O-Methyldopa [extracellular] + L-Leucine [cytoplasm] -> 3-O-Methyldopa [cytoplasm] + L-Leucine [extracellular]. Transport of 3-O-Methyldopa, no gene assigned.
- Chloride [extracellular] + L-Leucine [extracellular] + 2 Sodium [extracellular] + 6.6802 prot_Q9JMA9 [cytoplasm] -> Chloride [cytoplasm] + L-Leucine [cytoplasm] + 2 Sodium [cytoplasm]. Transport of L-Leucine into the intestinal cells by ATB0 transporter, encoded by Slc6a14.
- L-Cystine [extracellular] + L-Leucine [cytoplasm] + 0.0821828 prot_F7AUJ6 [cytoplasm] + 2.19826 prot_O55093 [cytoplasm] -> L-Cystine [cytoplasm] + L-Leucine [extracellular]. Transport of L-Cystine into the cell in exchange for L-Leucine by b0,+AT transporter at the apical surfaces of the membranes of small intestine and renal cells., encoded by Slc7a9 and Slc3a1.
- Chloride [extracellular] + L-Leucine [extracellular] + Sodium [extracellular] + 0.845506 prot_O88576 [cytoplasm] + 0.306184 prot_Q9ESG4 [cytoplasm] -> Chloride [cytoplasm] + L-Leucine [cytoplasm] + Sodium [cytoplasm]. Leucine Transport by B0At3, encoded by Slc6a18 and Cltrn.
- 2 L-Leucine + 0.00933816 prot_Q9CPY7 -> Water + Leucylleucine in the cytoplasm. Hydrolysis of Leucylleucine in the small intestine for cellular uptake (reversible) (EC 3.4.13), encoded by Lap3.
- Water + Leucylleucine + 0.00933816 prot_Q9CPY7 -> 2 L-Leucine in the cytoplasm. Hydrolysis of Leucylleucine in the small intestine for cellular uptake (EC 3.4.13), encoded by Lap3.
- L-Leucine [cytoplasm] + L-Phenylalanine [extracellular] + 8.96439 prot_Q9QXW9 [cytoplasm] -> L-Leucine [extracellular] + L-Phenylalanine [cytoplasm]. Transport of L-Leucine into the cell and efflux of L-Phenylalanine out of the cell by LAT2 on the basolateral surfaces of kidney and intestine and Amino Acid-Polyamine-Organocation (APC) TCDB:2.A.3.8.1 (reversible), encoded by Slc7a8.
- L-Leucine [extracellular] + L-Phenylalanine [cytoplasm] + 8.96439 prot_Q9QXW9 [cytoplasm] -> L-Leucine [cytoplasm] + L-Phenylalanine [extracellular]. Transport of L-Leucine into the cell and efflux of L-Phenylalanine out of the cell by LAT2 on the basolateral surfaces of kidney and intestine and Amino Acid-Polyamine-Organocation (APC) TCDB:2.A.3.8.1, encoded by Slc7a8.
- L-Leucine [cytoplasm] + 11.873 prot_Q8BSM7 [cytoplasm] -> L-Leucine [extracellular]. L-leucine transport via diffusion (reversible), encoded by Slc43a1.
- L-Leucine [extracellular] + Sodium [extracellular] + 14.4308 prot_Q8K2P7 [cytoplasm] -> L-Leucine [cytoplasm] + Sodium [cytoplasm]. L-leucine transport in via sodium symport, encoded by Slc38a1.
- L-Leucine [cytoplasm] + 479.808 prot_Q5ND23 [cytoplasm] -> L-Leucine [extracellular]. L-leucine transport via diffusion (reversible), encoded by Slc43a2.
- L-Leucine [extracellular] + Sodium [extracellular] + 13.9811 prot_P70423 [cytoplasm] -> L-Leucine [cytoplasm] + Sodium [cytoplasm]. L-leucine transport in via sodium symport, encoded by Slc7a3.
- L-Kynurenine [extracellular] + L-Leucine [cytoplasm] + 6.41161 prot_Q8BSM7 [cytoplasm] -> L-Kynurenine [cytoplasm] + L-Leucine [extracellular]. Transport of L-Kynurenine, encoded by Slc43a1.
- L-Kynurenine [cytoplasm] + L-Phenylalanine [extracellular] + 8.96439 prot_Q9QXW9 [cytoplasm] -> L-Kynurenine [extracellular] + L-Phenylalanine [cytoplasm]. Transport of L-Kynurenine (reversible), encoded by Slc7a8.
- L-Kynurenine [extracellular] + L-Phenylalanine [cytoplasm] + 8.96439 prot_Q9QXW9 [cytoplasm] -> L-Kynurenine [cytoplasm] + L-Phenylalanine [extracellular]. Transport of L-Kynurenine, encoded by Slc7a8.
- L-Kynurenine [cytoplasm] + L-Leucine [extracellular] + 6.41161 prot_Q8BSM7 [cytoplasm] -> L-Kynurenine [extracellular] + L-Leucine [cytoplasm]. Transport of L-Kynurenine (reversible), encoded by Slc43a1.
- L-Kynurenine [extracellular] + 6.41161 prot_Q8BSM7 [cytoplasm] -> L-Kynurenine [cytoplasm]. Transport of L-Kynurenine, encoded by Slc43a1.
- L-Kynurenine [cytoplasm] + 6.41161 prot_Q8BSM7 [cytoplasm] -> L-Kynurenine [extracellular]. Transport of L-Kynurenine (reversible), encoded by Slc43a1.
- L-Kynurenine [extracellular] + 1018.37 prot_Q5ND23 [cytoplasm] -> L-Kynurenine [cytoplasm]. Transport of L-Kynurenine, encoded by Slc43a2.
- L-Kynurenine [cytoplasm] + 1018.37 prot_Q5ND23 [cytoplasm] -> L-Kynurenine [extracellular]. Transport of L-Kynurenine (reversible), encoded by Slc43a2.
- L-Leucine [cytoplasm] + L-Methionine [extracellular] + 0.411662 prot_P10852 [cytoplasm] + 0.334336 prot_Q3UG45 [cytoplasm] -> L-Leucine [extracellular] + L-Methionine [cytoplasm]. Methionine/Leucine exchange (Met in), encoded by Slc3a2 and Slc7a5.
- L-Leucine [extracellular] + Sodium [extracellular] + 0.954235 prot_P10852 [cytoplasm] -> L-Leucine [cytoplasm] + Sodium [cytoplasm]. L-leucine transport in via sodium symport, encoded by Slc3a2.
- L-Leucine [cytoplasm] + Ornithine [extracellular] + 0.214418 prot_F7AUJ6 [cytoplasm] + 5.73536 prot_O55093 [cytoplasm] -> L-Leucine [extracellular] + Ornithine [cytoplasm]. Transport of L-Ornithine into the cell in exchange for L-Leucine by b0,+AT transporter at the apical surfaces of the membranes of small intestine and renal cells., encoded by Slc7a9 and Slc3a1.
- L-Leucine [extracellular] + Sodium [extracellular] + 5.89238 prot_E9QJY0 [cytoplasm] -> L-Leucine [cytoplasm] + Sodium [cytoplasm]. L-leucine transport in via sodium symport, encoded by Slc7a2.
- L-Leucine [cytoplasm] + 8.63402 prot_Q3UG45 [cytoplasm] + L-Serine [extracellular] -> L-Leucine [extracellular] + L-Serine [cytoplasm]. Amino Acid-Polyamine-Organocation (APC) TCDB:2.A.3.8.1, encoded by Slc7a5.
- L-Leucine [extracellular] + Sodium [extracellular] + 5.83903 prot_Q3UTL4 [cytoplasm] -> L-Leucine [cytoplasm] + Sodium [cytoplasm]. L-leucine transport in via sodium symport, encoded by Slc7a1.
- L-Leucine [cytoplasm] + 8.63402 prot_Q3UG45 [cytoplasm] + L-Tryptophan [extracellular] -> L-Leucine [extracellular] + L-Tryptophan [cytoplasm]. Amino Acid-Polyamine-Organocation (APC) TCDB:2.A.3.8.1, encoded by Slc7a5.
- L-Leucine [extracellular] + Sodium [extracellular] + 6.6802 prot_Q9JMA9 [cytoplasm] -> L-Leucine [cytoplasm] + Sodium [cytoplasm]. L-leucine transport in via sodium symport, encoded by Slc6a14.
- L-Leucine [cytoplasm] + 8.63402 prot_Q3UG45 [cytoplasm] + L-Tyrosine [extracellular] -> L-Leucine [extracellular] + L-Tyrosine [cytoplasm]. Amino Acid-Polyamine-Organocation (APC) TCDB:2.A.3.8.1, encoded by Slc7a5.
- L-Leucine [extracellular] + Sodium [extracellular] + 0.00339058 prot_Q9CVZ0 [cytoplasm] -> L-Leucine [cytoplasm] + Sodium [cytoplasm]. L-leucine transport in via sodium symport, encoded by Slc38a4.
- L-Leucine [cytoplasm] + L-Proline [extracellular] + 1.22443 prot_Q3UG45 [cytoplasm] -> L-Leucine [extracellular] + L-Proline [cytoplasm]. Amino Acid-Polyamine-Organocation (APC) TCDB:2.A.3.8.1 (reversible), encoded by Slc7a5.
- L-Leucine [extracellular] + Sodium [extracellular] + 1.67582 prot_Q3TRY2 [cytoplasm] + 0.69249 prot_Q9ESG4 [cytoplasm] -> L-Leucine [cytoplasm] + Sodium [cytoplasm]. L-leucine transport in via sodium symport, encoded by Slc6a19 and Cltrn.
- L-Leucine [cytoplasm] + 8.63402 prot_Q3UG45 [cytoplasm] + L-Threonine [extracellular] -> L-Leucine [extracellular] + L-Threonine [cytoplasm]. Amino Acid-Polyamine-Organocation (APC) TCDB:2.A.3.8.1 (reversible), encoded by Slc7a5.
- L-Leucine [extracellular] + Sodium [extracellular] + 2.49578 prot_C7ECU2 [cytoplasm] + 1.67582 prot_Q3TRY2 [cytoplasm] -> L-Leucine [cytoplasm] + Sodium [cytoplasm]. L-leucine transport in via sodium symport, encoded by Slc6a19 and Ace2.
- L-Homoserine [extracellular] + L-Leucine [cytoplasm] + 8.63402 prot_Q3UG45 [cytoplasm] -> L-Homoserine [cytoplasm] + L-Leucine [extracellular]. Amino Acid-Polyamine-Organocation (APC) TCDB:2.A.3.8.1 (reversible), encoded by Slc7a5.
- L-Homoserine [cytoplasm] + 21.7498 prot_Q3UG45 [cytoplasm] + L-Serine [extracellular] -> L-Homoserine [extracellular] + L-Serine [cytoplasm]. Amino Acid-Polyamine-Organocation (APC) TCDB:2.A.3.8.1, encoded by Slc7a5.
- L-Homoserine [extracellular] + Sodium [extracellular] + 32.4193 prot_Q3UTL4 [cytoplasm] -> L-Homoserine [cytoplasm] + Sodium [cytoplasm]. L-homoserine via sodium symport, encoded by Slc7a1.
- L-Homoserine [cytoplasm] + L-Methionine [extracellular] + 9.14773 prot_Q3UG45 [cytoplasm] -> L-Homoserine [extracellular] + L-Methionine [cytoplasm]. Amino Acid-Polyamine-Organocation (APC) TCDB:2.A.3.8.1, encoded by Slc7a5.
- L-Homoserine [extracellular] + Sodium [extracellular] + 42.6271 prot_P70423 [cytoplasm] -> L-Homoserine [cytoplasm] + Sodium [cytoplasm]. L-homoserine via sodium symport, encoded by Slc7a3.
- L-Homoserine [cytoplasm] + 55.5778 prot_Q3UG45 [cytoplasm] + L-Tryptophan [extracellular] -> L-Homoserine [extracellular] + L-Tryptophan [cytoplasm]. Amino Acid-Polyamine-Organocation (APC) TCDB:2.A.3.8.1, encoded by Slc7a5.
- L-Homoserine [extracellular] + Sodium [extracellular] + 7.4294 prot_E9QJY0 [cytoplasm] -> L-Homoserine [cytoplasm] + Sodium [cytoplasm]. L-homoserine via sodium symport, encoded by Slc7a2.
- L-Homoserine [cytoplasm] + L-Phenylalanine [extracellular] + 3.7228 prot_Q3UG45 [cytoplasm] -> L-Homoserine [extracellular] + L-Phenylalanine [cytoplasm]. Amino Acid-Polyamine-Organocation (APC) TCDB:2.A.3.8.1, encoded by Slc7a5.
- L-Homoserine [extracellular] + 21.7498 prot_Q3UG45 [cytoplasm] + L-Serine [cytoplasm] -> L-Homoserine [cytoplasm] + L-Serine [extracellular]. Amino Acid-Polyamine-Organocation (APC) TCDB:2.A.3.8.1 (reversible), encoded by Slc7a5.
- L-Homoserine [cytoplasm] + 13.2496 prot_Q3UG45 [cytoplasm] + L-Tyrosine [extracellular] -> L-Homoserine [extracellular] + L-Tyrosine [cytoplasm]. Amino Acid-Polyamine-Organocation (APC) TCDB:2.A.3.8.1, encoded by Slc7a5.
- L-Homoserine [extracellular] + L-Methionine [cytoplasm] + 9.14773 prot_Q3UG45 [cytoplasm] -> L-Homoserine [cytoplasm] + L-Methionine [extracellular]. Amino Acid-Polyamine-Organocation (APC) TCDB:2.A.3.8.1 (reversible), encoded by Slc7a5.
- L-Homoserine [cytoplasm] + L-Leucine [extracellular] + 8.63402 prot_Q3UG45 [cytoplasm] -> L-Homoserine [extracellular] + L-Leucine [cytoplasm]. Amino Acid-Polyamine-Organocation (APC) TCDB:2.A.3.8.1, encoded by Slc7a5.